Organism: Homo sapiens
Category: Metabolic

Description:
A triglyceride (TG, triacylglycerol, TAG, or triacylglyceride) is an ester derived from glycerol and three fatty acids. Triglycerides are the main constituents of body fat in humans and other animals, as well as vegetable fat. They are also present in the blood to enable the bidirectional transference of adipose fat and blood glucose from the liver, and are a major component of human skin oils. (Wikipedia) De novo biosynthesis of triglycerides is also known as the phosphatidic acid pathway, and it is mainly associated with the liver and adipose tissue. All membrane-localized enzymes are coloured dark green in the image. First, dihydroxyacetone phosphate (or glycerone phosphate) from glycolysis is used by the cytosolic enzyme glycerol-3-phosphate dehydrogenase [NAD(+)] to synthesize sn-glycerol 3-phosphate. Second, the mitochondrial outer membrane enzyme glycerol-3-phosphate acyltransferase esterifies an acyl-group to the sn-1 position of sn-glycerol 3-phosphate to form 1-acyl-sn-glycerol 3-phosphate (lysophosphatidic acid or LPA). The next three steps are localized to the endoplasmic reticulum membrane. The enzyme 1-acyl-sn-glycerol-3-phosphate acyltransferase converts LPA into phosphatidic acid (1,2-diacyl-sn-glycerol 3-phosphate) by esterifying an acyl-group to the sn-2 position of the glycerol backbone. Next, magnesium-dependent phosphatidate phosphatase catalyzes the conversion of phosphatidic acid into diacylglycerol. Last, the enzyme diacylglycerol O-acyltransferase synthesizes triacylglycerol from diacylglycerol and a fatty acyl-CoA.

Proteins:
Glycerol-3-phosphate acyltransferase 1, mitochondrial (GPAM, Q9HCL2); Glycerol-3-phosphate dehydrogenase [NAD(+)], cytoplasmic (GPD1, P21695); 1-acyl-sn-glycerol-3-phosphate acyltransferase alpha (AGPAT1, Q99943); Diacylglycerol O-acyltransferase 1 (DGAT1, O75907); Phosphatidate phosphatase LPIN1 (LPIN1, Q14693)

Metabolites:
Coenzyme A; DG(24:1(15Z)/22:0/0:0); Dihydroxyacetone phosphate; Docosadienoyl-CoA; Docosanoyl-CoA; Glycerol 3-phosphate; Hydrogen Ion; LPA(24:1(15Z)/0:0); NAD; NADH; Nervonoyl-CoA; PA(24:1(15Z)/22:0); Phosphate; TG(24:1(15Z)/22:0/22:2(13Z,16Z)); Water

Steps:
1. NADH + Dihydroxyacetone phosphate + Hydrogen Ion => NAD + Glycerol 3-phosphate; catalysed by Glycerol-3-phosphate dehydrogenase [NAD(+)], cytoplasmic (GPD1)
2. Nervonoyl-CoA + Glycerol 3-phosphate => Coenzyme A + LPA(24:1(15Z)/0:0); catalysed by Glycerol-3-phosphate acyltransferase 1, mitochondrial (GPAM)
3. Docosanoyl-CoA + LPA(24:1(15Z)/0:0) => Coenzyme A + PA(24:1(15Z)/22:0); catalysed by 1-acyl-sn-glycerol-3-phosphate acyltransferase alpha (AGPAT1)
4. Water + PA(24:1(15Z)/22:0) => DG(24:1(15Z)/22:0/0:0) + Phosphate; catalysed by Phosphatidate phosphatase LPIN1 (LPIN1)
5. DG(24:1(15Z)/22:0/0:0) + Docosadienoyl-CoA => Coenzyme A + TG(24:1(15Z)/22:0/22:2(13Z,16Z)); catalysed by Diacylglycerol O-acyltransferase 1 (DGAT1)

Linked pathways:
Glycolysis via Dihydroxyacetone phosphate

References:
PMID 18238778, PMID 21873652, PMID 16214399, PMID 8944226, PMID 24549054, PMID 7772607, PMID 14702039, PMID 17974005

Pathway: De Novo Triacylglycerol Biosynthesis TG(24:1(15Z)/22:0/22:2(13Z,16Z)) (SMP0023846, PW024721)